L_lactis_3A (DriesClose/Validation-PaRMMoSaHN): ubiquinol-10 biosynthesis (eukaryotic)
Organism: an organism or community that the file does not name
5 reactions and 1 gene.

reaction | equation | compartment | EC | gene rule | PMID
rxn03391 | S-Adenosyl-L-methionine + 2-Hexaprenyl-6-methoxy-1,4-benzoquinone → H+ + S-Adenosyl-homocysteine + 2-Hexaprenyl-3-methyl-6-methoxy-1,4-benzoquinone | cytosol | 2.1.1.201 | EABAIN_09005 | -
rxn03397_c0 | S-Adenosyl-L-methionine + 2-Octaprenyl-6-methoxy-1,4-benzoquinone → H+ + S-Adenosyl-homocysteine + 2-Octaprenyl-3-methyl-6-methoxy-1,4-benzoquinone | cytosol | 2.1.1.201 | EABAIN_09005 | -
2-Octaprenyl-6-methoxy-benzoquinol methylase | S-Adenosyl-L-methionine + 2-Octaprenyl-6-methoxy-1,4-benzoquinol → H+ + S-Adenosyl-homocysteine + 2-Octaprenyl3-methyl-6-methoxy- 1,4-benzoquinol | cytosol | 2.1.1.201 | EABAIN_09005 | -
(2E,6E)-farnesyl-diphosphate:isopentenyl-diphosphate farnesyltranstransferase (adding 7 isopentenyl units) | 7 Isopentenyldiphosphate + Farnesyldiphosphate → 7 PPi + 7 H+ + all trans Decaprenyl diphosphate | cytosol | 2.5.1.91 | - | -
R08774 | S-Adenosyl-L-methionine + 2-Polyprenyl-6-methoxy-1,4-benzoquinone → H+ + S-Adenosyl-homocysteine + 2-Polyprenyl-3-methyl-6-methoxy-1,4-benzoquinone | cytosol | 2.1.1.201 | EABAIN_09005 | -